modelSCE_PH20 (edkerk/pcSecYeastSpecies): Reactions with no subsystem (part 109 of 132)
Organism: Saccharomyces cerevisiae S288C
21264 reactions and 874 genes.

reaction | equation | compartment | EC | gene rule | PMID
r_YNL141W_peptide_translation | 1394 H2O + 697 ATP + 697 GTP + 18 Ala-tRNA(Ala) + 12 Arg-tRNA(Arg) + 9 Asn-tRNA(Asn) + 28 Asp-tRNA(Asp) + 7 Cys-tRNA(Cys) + 14 Gln-tRNA(Gln) + 27 Glu-tRNA(Glu) + 18 Gly-tRNA(Gly) + 13 His-tRNA(His) + 18 Ile-tRNA(Ile) + 41 Leu-tRNA(Leu) + 26 Lys-tRNA(Lys) + 4 Met-tRNA(Met) + 20 Phe-tRNA(Phe) + 17 Pro-tRNA(Pro) + 23 Ser-tRNA(Ser) + 16 Thr-tRNA(Thr) + 4 Trp-tRNA(Trp) + 12 Tyr-tRNA(Tyr) + 21 Val-tRNA(Val) -> 1394 H+ + 1394 phosphate + 697 ADP + 697 GDP + 18 tRNA(Ala) + 12 tRNA(Arg) + 9 tRNA(Asn) + 28 tRNA(Asp) + 7 tRNA(Cys) + 14 tRNA(Gln) + 27 tRNA(Glu) + 18 tRNA(Gly) + 13 tRNA(His) + 18 tRNA(Ile) + 41 tRNA(Leu) + 26 tRNA(Lys) + 4 tRNA(Met) + 20 tRNA(Phe) + 17 tRNA(Pro) + 23 tRNA(Ser) + 16 tRNA(Thr) + 4 tRNA(Trp) + 12 tRNA(Tyr) + 21 tRNA(Val) + YNL141W_peptide | cytoplasm | - | - | -
r_YNL142W_peptide_translation | 2002 H2O + 1001 ATP + 1001 GTP + 47 Ala-tRNA(Ala) + 13 Arg-tRNA(Arg) + 20 Asn-tRNA(Asn) + 19 Asp-tRNA(Asp) + 12 Cys-tRNA(Cys) + 7 Gln-tRNA(Gln) + 13 Glu-tRNA(Glu) + 60 Gly-tRNA(Gly) + 10 His-tRNA(His) + 33 Ile-tRNA(Ile) + 48 Leu-tRNA(Leu) + 15 Lys-tRNA(Lys) + 17 Met-tRNA(Met) + 24 Phe-tRNA(Phe) + 19 Pro-tRNA(Pro) + 37 Ser-tRNA(Ser) + 36 Thr-tRNA(Thr) + 17 Trp-tRNA(Trp) + 17 Tyr-tRNA(Tyr) + 36 Val-tRNA(Val) -> 2002 H+ + 2002 phosphate + 1001 ADP + 1001 GDP + 47 tRNA(Ala) + 13 tRNA(Arg) + 20 tRNA(Asn) + 19 tRNA(Asp) + 12 tRNA(Cys) + 7 tRNA(Gln) + 13 tRNA(Glu) + 60 tRNA(Gly) + 10 tRNA(His) + 33 tRNA(Ile) + 48 tRNA(Leu) + 15 tRNA(Lys) + 17 tRNA(Met) + 24 tRNA(Phe) + 19 tRNA(Pro) + 37 tRNA(Ser) + 36 tRNA(Thr) + 17 tRNA(Trp) + 17 tRNA(Tyr) + 36 tRNA(Val) + YNL142W_peptide | cytoplasm | - | - | -
r_YNL169C_peptide_translation | 2006 H2O + 1003 ATP + 1003 GTP + 25 Ala-tRNA(Ala) + 29 Arg-tRNA(Arg) + 28 Asn-tRNA(Asn) + 21 Asp-tRNA(Asp) + 5 Cys-tRNA(Cys) + 17 Gln-tRNA(Gln) + 30 Glu-tRNA(Glu) + 36 Gly-tRNA(Gly) + 12 His-tRNA(His) + 21 Ile-tRNA(Ile) + 48 Leu-tRNA(Leu) + 32 Lys-tRNA(Lys) + 15 Met-tRNA(Met) + 33 Phe-tRNA(Phe) + 22 Pro-tRNA(Pro) + 43 Ser-tRNA(Ser) + 26 Thr-tRNA(Thr) + 8 Trp-tRNA(Trp) + 13 Tyr-tRNA(Tyr) + 37 Val-tRNA(Val) -> 2006 H+ + 2006 phosphate + 1003 ADP + 1003 GDP + 25 tRNA(Ala) + 29 tRNA(Arg) + 28 tRNA(Asn) + 21 tRNA(Asp) + 5 tRNA(Cys) + 17 tRNA(Gln) + 30 tRNA(Glu) + 36 tRNA(Gly) + 12 tRNA(His) + 21 tRNA(Ile) + 48 tRNA(Leu) + 32 tRNA(Lys) + 15 tRNA(Met) + 33 tRNA(Phe) + 22 tRNA(Pro) + 43 tRNA(Ser) + 26 tRNA(Thr) + 8 tRNA(Trp) + 13 tRNA(Tyr) + 37 tRNA(Val) + YNL169C_peptide | cytoplasm | - | - | -
r_YNL191W_peptide_translation | 1434 H2O + 717 ATP + 717 GTP + 24 Ala-tRNA(Ala) + 22 Arg-tRNA(Arg) + 16 Asn-tRNA(Asn) + 23 Asp-tRNA(Asp) + 6 Cys-tRNA(Cys) + 8 Gln-tRNA(Gln) + 21 Glu-tRNA(Glu) + 20 Gly-tRNA(Gly) + 11 His-tRNA(His) + 20 Ile-tRNA(Ile) + 37 Leu-tRNA(Leu) + 21 Lys-tRNA(Lys) + 7 Met-tRNA(Met) + 17 Phe-tRNA(Phe) + 19 Pro-tRNA(Pro) + 28 Ser-tRNA(Ser) + 25 Thr-tRNA(Thr) + 3 Trp-tRNA(Trp) + 12 Tyr-tRNA(Tyr) + 18 Val-tRNA(Val) -> 1434 H+ + 1434 phosphate + 717 ADP + 717 GDP + 24 tRNA(Ala) + 22 tRNA(Arg) + 16 tRNA(Asn) + 23 tRNA(Asp) + 6 tRNA(Cys) + 8 tRNA(Gln) + 21 tRNA(Glu) + 20 tRNA(Gly) + 11 tRNA(His) + 20 tRNA(Ile) + 37 tRNA(Leu) + 21 tRNA(Lys) + 7 tRNA(Met) + 17 tRNA(Phe) + 19 tRNA(Pro) + 28 tRNA(Ser) + 25 tRNA(Thr) + 3 tRNA(Trp) + 12 tRNA(Tyr) + 18 tRNA(Val) + YNL191W_peptide | cytoplasm | - | - | -
r_YNL192W_peptide_translation | 4530 H2O + 2265 ATP + 2265 GTP + 50 Ala-tRNA(Ala) + 52 Arg-tRNA(Arg) + 92 Asn-tRNA(Asn) + 58 Asp-tRNA(Asp) + 16 Cys-tRNA(Cys) + 42 Gln-tRNA(Gln) + 67 Glu-tRNA(Glu) + 58 Gly-tRNA(Gly) + 22 His-tRNA(His) + 78 Ile-tRNA(Ile) + 95 Leu-tRNA(Leu) + 57 Lys-tRNA(Lys) + 30 Met-tRNA(Met) + 66 Phe-tRNA(Phe) + 45 Pro-tRNA(Pro) + 102 Ser-tRNA(Ser) + 65 Thr-tRNA(Thr) + 14 Trp-tRNA(Trp) + 62 Tyr-tRNA(Tyr) + 61 Val-tRNA(Val) -> 4530 H+ + 4530 phosphate + 2265 ADP + 2265 GDP + 50 tRNA(Ala) + 52 tRNA(Arg) + 92 tRNA(Asn) + 58 tRNA(Asp) + 16 tRNA(Cys) + 42 tRNA(Gln) + 67 tRNA(Glu) + 58 tRNA(Gly) + 22 tRNA(His) + 78 tRNA(Ile) + 95 tRNA(Leu) + 57 tRNA(Lys) + 30 tRNA(Met) + 66 tRNA(Phe) + 45 tRNA(Pro) + 102 tRNA(Ser) + 65 tRNA(Thr) + 14 tRNA(Trp) + 62 tRNA(Tyr) + 61 tRNA(Val) + YNL192W_peptide | cytoplasm | - | - | -
r_YNL202W_peptide_translation | 1174 H2O + 587 ATP + 587 GTP + 36 Ala-tRNA(Ala) + 9 Arg-tRNA(Arg) + 12 Asn-tRNA(Asn) + 14 Asp-tRNA(Asp) + 5 Cys-tRNA(Cys) + 7 Gln-tRNA(Gln) + 14 Glu-tRNA(Glu) + 29 Gly-tRNA(Gly) + 4 His-tRNA(His) + 16 Ile-tRNA(Ile) + 27 Leu-tRNA(Leu) + 27 Lys-tRNA(Lys) + 4 Met-tRNA(Met) + 15 Phe-tRNA(Phe) + 8 Pro-tRNA(Pro) + 15 Ser-tRNA(Ser) + 17 Thr-tRNA(Thr) + 2 Trp-tRNA(Trp) + 7 Tyr-tRNA(Tyr) + 25 Val-tRNA(Val) -> 1174 H+ + 1174 phosphate + 587 ADP + 587 GDP + 36 tRNA(Ala) + 9 tRNA(Arg) + 12 tRNA(Asn) + 14 tRNA(Asp) + 5 tRNA(Cys) + 7 tRNA(Gln) + 14 tRNA(Glu) + 29 tRNA(Gly) + 4 tRNA(His) + 16 tRNA(Ile) + 27 tRNA(Leu) + 27 tRNA(Lys) + 4 tRNA(Met) + 15 tRNA(Phe) + 8 tRNA(Pro) + 15 tRNA(Ser) + 17 tRNA(Thr) + 2 tRNA(Trp) + 7 tRNA(Tyr) + 25 tRNA(Val) + YNL202W_peptide | cytoplasm | - | - | -
r_YNL219C_peptide_translation | 2226 H2O + 1113 ATP + 1113 GTP + 33 Ala-tRNA(Ala) + 20 Arg-tRNA(Arg) + 34 Asn-tRNA(Asn) + 15 Asp-tRNA(Asp) + 11 Cys-tRNA(Cys) + 12 Gln-tRNA(Gln) + 21 Glu-tRNA(Glu) + 27 Gly-tRNA(Gly) + 11 His-tRNA(His) + 47 Ile-tRNA(Ile) + 74 Leu-tRNA(Leu) + 25 Lys-tRNA(Lys) + 8 Met-tRNA(Met) + 45 Phe-tRNA(Phe) + 33 Pro-tRNA(Pro) + 37 Ser-tRNA(Ser) + 27 Thr-tRNA(Thr) + 16 Trp-tRNA(Trp) + 27 Tyr-tRNA(Tyr) + 33 Val-tRNA(Val) -> 2226 H+ + 2226 phosphate + 1113 ADP + 1113 GDP + 33 tRNA(Ala) + 20 tRNA(Arg) + 34 tRNA(Asn) + 15 tRNA(Asp) + 11 tRNA(Cys) + 12 tRNA(Gln) + 21 tRNA(Glu) + 27 tRNA(Gly) + 11 tRNA(His) + 47 tRNA(Ile) + 74 tRNA(Leu) + 25 tRNA(Lys) + 8 tRNA(Met) + 45 tRNA(Phe) + 33 tRNA(Pro) + 37 tRNA(Ser) + 27 tRNA(Thr) + 16 tRNA(Trp) + 27 tRNA(Tyr) + 33 tRNA(Val) + YNL219C_peptide | cytoplasm | - | - | -
r_YNL220W_peptide_translation | 1738 H2O + 869 ATP + 869 GTP + 19 Ala-tRNA(Ala) + 20 Arg-tRNA(Arg) + 19 Asn-tRNA(Asn) + 24 Asp-tRNA(Asp) + 3 Cys-tRNA(Cys) + 10 Gln-tRNA(Gln) + 31 Glu-tRNA(Glu) + 45 Gly-tRNA(Gly) + 9 His-tRNA(His) + 23 Ile-tRNA(Ile) + 45 Leu-tRNA(Leu) + 37 Lys-tRNA(Lys) + 6 Met-tRNA(Met) + 17 Phe-tRNA(Phe) + 17 Pro-tRNA(Pro) + 19 Ser-tRNA(Ser) + 26 Thr-tRNA(Thr) + 5 Trp-tRNA(Trp) + 18 Tyr-tRNA(Tyr) + 41 Val-tRNA(Val) -> 1738 H+ + 1738 phosphate + 869 ADP + 869 GDP + 19 tRNA(Ala) + 20 tRNA(Arg) + 19 tRNA(Asn) + 24 tRNA(Asp) + 3 tRNA(Cys) + 10 tRNA(Gln) + 31 tRNA(Glu) + 45 tRNA(Gly) + 9 tRNA(His) + 23 tRNA(Ile) + 45 tRNA(Leu) + 37 tRNA(Lys) + 6 tRNA(Met) + 17 tRNA(Phe) + 17 tRNA(Pro) + 19 tRNA(Ser) + 26 tRNA(Thr) + 5 tRNA(Trp) + 18 tRNA(Tyr) + 41 tRNA(Val) + YNL220W_peptide | cytoplasm | - | - | -
r_YNL229C_peptide_translation | 1422 H2O + 711 ATP + 711 GTP + 25 Ala-tRNA(Ala) + 19 Arg-tRNA(Arg) + 46 Asn-tRNA(Asn) + 15 Asp-tRNA(Asp) + 18 Gln-tRNA(Gln) + 21 Glu-tRNA(Glu) + 19 Gly-tRNA(Gly) + 11 His-tRNA(His) + 18 Ile-tRNA(Ile) + 26 Leu-tRNA(Leu) + 11 Lys-tRNA(Lys) + 11 Met-tRNA(Met) + 19 Phe-tRNA(Phe) + 12 Pro-tRNA(Pro) + 27 Ser-tRNA(Ser) + 16 Thr-tRNA(Thr) + 6 Trp-tRNA(Trp) + 11 Tyr-tRNA(Tyr) + 24 Val-tRNA(Val) -> 1422 H+ + 1422 phosphate + 711 ADP + 711 GDP + 25 tRNA(Ala) + 19 tRNA(Arg) + 46 tRNA(Asn) + 15 tRNA(Asp) + 18 tRNA(Gln) + 21 tRNA(Glu) + 19 tRNA(Gly) + 11 tRNA(His) + 18 tRNA(Ile) + 26 tRNA(Leu) + 11 tRNA(Lys) + 11 tRNA(Met) + 19 tRNA(Phe) + 12 tRNA(Pro) + 27 tRNA(Ser) + 16 tRNA(Thr) + 6 tRNA(Trp) + 11 tRNA(Tyr) + 24 tRNA(Val) + YNL229C_peptide | cytoplasm | - | - | -
r_YNL241C_peptide_translation | 2026 H2O + 1013 ATP + 1013 GTP + 29 Ala-tRNA(Ala) + 25 Arg-tRNA(Arg) + 21 Asn-tRNA(Asn) + 37 Asp-tRNA(Asp) + Cys-tRNA(Cys) + 15 Gln-tRNA(Gln) + 38 Glu-tRNA(Glu) + 32 Gly-tRNA(Gly) + 10 His-tRNA(His) + 27 Ile-tRNA(Ile) + 45 Leu-tRNA(Leu) + 43 Lys-tRNA(Lys) + 12 Met-tRNA(Met) + 27 Phe-tRNA(Phe) + 29 Pro-tRNA(Pro) + 30 Ser-tRNA(Ser) + 22 Thr-tRNA(Thr) + 5 Trp-tRNA(Trp) + 21 Tyr-tRNA(Tyr) + 37 Val-tRNA(Val) -> 2026 H+ + 2026 phosphate + 1013 ADP + 1013 GDP + 29 tRNA(Ala) + 25 tRNA(Arg) + 21 tRNA(Asn) + 37 tRNA(Asp) + tRNA(Cys) + 15 tRNA(Gln) + 38 tRNA(Glu) + 32 tRNA(Gly) + 10 tRNA(His) + 27 tRNA(Ile) + 45 tRNA(Leu) + 43 tRNA(Lys) + 12 tRNA(Met) + 27 tRNA(Phe) + 29 tRNA(Pro) + 30 tRNA(Ser) + 22 tRNA(Thr) + 5 tRNA(Trp) + 21 tRNA(Tyr) + 37 tRNA(Val) + YNL241C_peptide | cytoplasm | - | - | -
r_YNL247W_peptide_translation | 3074 H2O + 1537 ATP + 1537 GTP + 49 Ala-tRNA(Ala) + 24 Arg-tRNA(Arg) + 50 Asn-tRNA(Asn) + 53 Asp-tRNA(Asp) + 6 Cys-tRNA(Cys) + 37 Gln-tRNA(Gln) + 53 Glu-tRNA(Glu) + 34 Gly-tRNA(Gly) + 16 His-tRNA(His) + 51 Ile-tRNA(Ile) + 66 Leu-tRNA(Leu) + 77 Lys-tRNA(Lys) + 13 Met-tRNA(Met) + 38 Phe-tRNA(Phe) + 30 Pro-tRNA(Pro) + 54 Ser-tRNA(Ser) + 43 Thr-tRNA(Thr) + 14 Trp-tRNA(Trp) + 21 Tyr-tRNA(Tyr) + 39 Val-tRNA(Val) -> 3074 H+ + 3074 phosphate + 1537 ADP + 1537 GDP + 49 tRNA(Ala) + 24 tRNA(Arg) + 50 tRNA(Asn) + 53 tRNA(Asp) + 6 tRNA(Cys) + 37 tRNA(Gln) + 53 tRNA(Glu) + 34 tRNA(Gly) + 16 tRNA(His) + 51 tRNA(Ile) + 66 tRNA(Leu) + 77 tRNA(Lys) + 13 tRNA(Met) + 38 tRNA(Phe) + 30 tRNA(Pro) + 54 tRNA(Ser) + 43 tRNA(Thr) + 14 tRNA(Trp) + 21 tRNA(Tyr) + 39 tRNA(Val) + YNL247W_peptide | cytoplasm | - | - | -
r_YNL256W_peptide_translation | 3302 H2O + 1651 ATP + 1651 GTP + 39 Ala-tRNA(Ala) + 35 Arg-tRNA(Arg) + 44 Asn-tRNA(Asn) + 52 Asp-tRNA(Asp) + 12 Cys-tRNA(Cys) + 31 Gln-tRNA(Gln) + 55 Glu-tRNA(Glu) + 38 Gly-tRNA(Gly) + 21 His-tRNA(His) + 71 Ile-tRNA(Ile) + 76 Leu-tRNA(Leu) + 60 Lys-tRNA(Lys) + 20 Met-tRNA(Met) + 36 Phe-tRNA(Phe) + 38 Pro-tRNA(Pro) + 67 Ser-tRNA(Ser) + 41 Thr-tRNA(Thr) + 7 Trp-tRNA(Trp) + 20 Tyr-tRNA(Tyr) + 62 Val-tRNA(Val) -> 3302 H+ + 3302 phosphate + 1651 ADP + 1651 GDP + 39 tRNA(Ala) + 35 tRNA(Arg) + 44 tRNA(Asn) + 52 tRNA(Asp) + 12 tRNA(Cys) + 31 tRNA(Gln) + 55 tRNA(Glu) + 38 tRNA(Gly) + 21 tRNA(His) + 71 tRNA(Ile) + 76 tRNA(Leu) + 60 tRNA(Lys) + 20 tRNA(Met) + 36 tRNA(Phe) + 38 tRNA(Pro) + 67 tRNA(Ser) + 41 tRNA(Thr) + 7 tRNA(Trp) + 20 tRNA(Tyr) + 62 tRNA(Val) + YNL256W_peptide | cytoplasm | - | - | -
r_YNL267W_peptide_translation | 4270 H2O + 2135 ATP + 2135 GTP + 71 Ala-tRNA(Ala) + 53 Arg-tRNA(Arg) + 75 Asn-tRNA(Asn) + 69 Asp-tRNA(Asp) + 8 Cys-tRNA(Cys) + 47 Gln-tRNA(Gln) + 74 Glu-tRNA(Glu) + 48 Gly-tRNA(Gly) + 22 His-tRNA(His) + 60 Ile-tRNA(Ile) + 109 Leu-tRNA(Leu) + 78 Lys-tRNA(Lys) + 28 Met-tRNA(Met) + 44 Phe-tRNA(Phe) + 32 Pro-tRNA(Pro) + 107 Ser-tRNA(Ser) + 60 Thr-tRNA(Thr) + 5 Trp-tRNA(Trp) + 27 Tyr-tRNA(Tyr) + 50 Val-tRNA(Val) -> 4270 H+ + 4270 phosphate + 2135 ADP + 2135 GDP + 71 tRNA(Ala) + 53 tRNA(Arg) + 75 tRNA(Asn) + 69 tRNA(Asp) + 8 tRNA(Cys) + 47 tRNA(Gln) + 74 tRNA(Glu) + 48 tRNA(Gly) + 22 tRNA(His) + 60 tRNA(Ile) + 109 tRNA(Leu) + 78 tRNA(Lys) + 28 tRNA(Met) + 44 tRNA(Phe) + 32 tRNA(Pro) + 107 tRNA(Ser) + 60 tRNA(Thr) + 5 tRNA(Trp) + 27 tRNA(Tyr) + 50 tRNA(Val) + YNL267W_peptide | cytoplasm | - | - | -
r_YNL268W_peptide_translation | 2450 H2O + 1225 ATP + 1225 GTP + 54 Ala-tRNA(Ala) + 21 Arg-tRNA(Arg) + 30 Asn-tRNA(Asn) + 20 Asp-tRNA(Asp) + 6 Cys-tRNA(Cys) + 19 Gln-tRNA(Gln) + 29 Glu-tRNA(Glu) + 45 Gly-tRNA(Gly) + 9 His-tRNA(His) + 61 Ile-tRNA(Ile) + 46 Leu-tRNA(Leu) + 26 Lys-tRNA(Lys) + 13 Met-tRNA(Met) + 40 Phe-tRNA(Phe) + 23 Pro-tRNA(Pro) + 45 Ser-tRNA(Ser) + 31 Thr-tRNA(Thr) + 16 Trp-tRNA(Trp) + 27 Tyr-tRNA(Tyr) + 51 Val-tRNA(Val) -> 2450 H+ + 2450 phosphate + 1225 ADP + 1225 GDP + 54 tRNA(Ala) + 21 tRNA(Arg) + 30 tRNA(Asn) + 20 tRNA(Asp) + 6 tRNA(Cys) + 19 tRNA(Gln) + 29 tRNA(Glu) + 45 tRNA(Gly) + 9 tRNA(His) + 61 tRNA(Ile) + 46 tRNA(Leu) + 26 tRNA(Lys) + 13 tRNA(Met) + 40 tRNA(Phe) + 23 tRNA(Pro) + 45 tRNA(Ser) + 31 tRNA(Thr) + 16 tRNA(Trp) + 27 tRNA(Tyr) + 51 tRNA(Val) + YNL268W_peptide | cytoplasm | - | - | -
r_YNL270C_peptide_translation | 2298 H2O + 1149 ATP + 1149 GTP + 43 Ala-tRNA(Ala) + 24 Arg-tRNA(Arg) + 18 Asn-tRNA(Asn) + 18 Asp-tRNA(Asp) + 7 Cys-tRNA(Cys) + 18 Gln-tRNA(Gln) + 28 Glu-tRNA(Glu) + 44 Gly-tRNA(Gly) + 3 His-tRNA(His) + 54 Ile-tRNA(Ile) + 54 Leu-tRNA(Leu) + 24 Lys-tRNA(Lys) + 13 Met-tRNA(Met) + 45 Phe-tRNA(Phe) + 24 Pro-tRNA(Pro) + 51 Ser-tRNA(Ser) + 26 Thr-tRNA(Thr) + 16 Trp-tRNA(Trp) + 20 Tyr-tRNA(Tyr) + 44 Val-tRNA(Val) -> 2298 H+ + 2298 phosphate + 1149 ADP + 1149 GDP + 43 tRNA(Ala) + 24 tRNA(Arg) + 18 tRNA(Asn) + 18 tRNA(Asp) + 7 tRNA(Cys) + 18 tRNA(Gln) + 28 tRNA(Glu) + 44 tRNA(Gly) + 3 tRNA(His) + 54 tRNA(Ile) + 54 tRNA(Leu) + 24 tRNA(Lys) + 13 tRNA(Met) + 45 tRNA(Phe) + 24 tRNA(Pro) + 51 tRNA(Ser) + 26 tRNA(Thr) + 16 tRNA(Trp) + 20 tRNA(Tyr) + 44 tRNA(Val) + YNL270C_peptide | cytoplasm | - | - | -
r_YNL274C_peptide_translation | 1406 H2O + 703 ATP + 703 GTP + 21 Ala-tRNA(Ala) + 18 Arg-tRNA(Arg) + 18 Asn-tRNA(Asn) + 16 Asp-tRNA(Asp) + 4 Cys-tRNA(Cys) + 11 Gln-tRNA(Gln) + 32 Glu-tRNA(Glu) + 28 Gly-tRNA(Gly) + 11 His-tRNA(His) + 22 Ile-tRNA(Ile) + 33 Leu-tRNA(Leu) + 23 Lys-tRNA(Lys) + 7 Met-tRNA(Met) + 13 Phe-tRNA(Phe) + 18 Pro-tRNA(Pro) + 18 Ser-tRNA(Ser) + 18 Thr-tRNA(Thr) + 3 Trp-tRNA(Trp) + 5 Tyr-tRNA(Tyr) + 32 Val-tRNA(Val) -> 1406 H+ + 1406 phosphate + 703 ADP + 703 GDP + 21 tRNA(Ala) + 18 tRNA(Arg) + 18 tRNA(Asn) + 16 tRNA(Asp) + 4 tRNA(Cys) + 11 tRNA(Gln) + 32 tRNA(Glu) + 28 tRNA(Gly) + 11 tRNA(His) + 22 tRNA(Ile) + 33 tRNA(Leu) + 23 tRNA(Lys) + 7 tRNA(Met) + 13 tRNA(Phe) + 18 tRNA(Pro) + 18 tRNA(Ser) + 18 tRNA(Thr) + 3 tRNA(Trp) + 5 tRNA(Tyr) + 32 tRNA(Val) + YNL274C_peptide | cytoplasm | - | - | -
r_YNL275W_peptide_translation | 2310 H2O + 1155 ATP + 1155 GTP + 31 Ala-tRNA(Ala) + 23 Arg-tRNA(Arg) + 25 Asn-tRNA(Asn) + 26 Asp-tRNA(Asp) + 10 Cys-tRNA(Cys) + 18 Gln-tRNA(Gln) + 21 Glu-tRNA(Glu) + 32 Gly-tRNA(Gly) + 11 His-tRNA(His) + 44 Ile-tRNA(Ile) + 65 Leu-tRNA(Leu) + 26 Lys-tRNA(Lys) + 15 Met-tRNA(Met) + 52 Phe-tRNA(Phe) + 26 Pro-tRNA(Pro) + 48 Ser-tRNA(Ser) + 38 Thr-tRNA(Thr) + 6 Trp-tRNA(Trp) + 19 Tyr-tRNA(Tyr) + 41 Val-tRNA(Val) -> 2310 H+ + 2310 phosphate + 1155 ADP + 1155 GDP + 31 tRNA(Ala) + 23 tRNA(Arg) + 25 tRNA(Asn) + 26 tRNA(Asp) + 10 tRNA(Cys) + 18 tRNA(Gln) + 21 tRNA(Glu) + 32 tRNA(Gly) + 11 tRNA(His) + 44 tRNA(Ile) + 65 tRNA(Leu) + 26 tRNA(Lys) + 15 tRNA(Met) + 52 tRNA(Phe) + 26 tRNA(Pro) + 48 tRNA(Ser) + 38 tRNA(Thr) + 6 tRNA(Trp) + 19 tRNA(Tyr) + 41 tRNA(Val) + YNL275W_peptide | cytoplasm | - | - | -
r_YNL277W_peptide_translation | 1950 H2O + 975 ATP + 975 GTP + 37 Ala-tRNA(Ala) + 21 Arg-tRNA(Arg) + 20 Asn-tRNA(Asn) + 25 Asp-tRNA(Asp) + 7 Cys-tRNA(Cys) + 23 Gln-tRNA(Gln) + 32 Glu-tRNA(Glu) + 32 Gly-tRNA(Gly) + 9 His-tRNA(His) + 32 Ile-tRNA(Ile) + 41 Leu-tRNA(Leu) + 25 Lys-tRNA(Lys) + 9 Met-tRNA(Met) + 17 Phe-tRNA(Phe) + 19 Pro-tRNA(Pro) + 51 Ser-tRNA(Ser) + 32 Thr-tRNA(Thr) + 8 Trp-tRNA(Trp) + 16 Tyr-tRNA(Tyr) + 31 Val-tRNA(Val) -> 1950 H+ + 1950 phosphate + 975 ADP + 975 GDP + 37 tRNA(Ala) + 21 tRNA(Arg) + 20 tRNA(Asn) + 25 tRNA(Asp) + 7 tRNA(Cys) + 23 tRNA(Gln) + 32 tRNA(Glu) + 32 tRNA(Gly) + 9 tRNA(His) + 32 tRNA(Ile) + 41 tRNA(Leu) + 25 tRNA(Lys) + 9 tRNA(Met) + 17 tRNA(Phe) + 19 tRNA(Pro) + 51 tRNA(Ser) + 32 tRNA(Thr) + 8 tRNA(Trp) + 16 tRNA(Tyr) + 31 tRNA(Val) + YNL277W_peptide | cytoplasm | - | - | -
r_YNL280C_peptide_translation | 1758 H2O + 879 ATP + 879 GTP + 16 Ala-tRNA(Ala) + 18 Arg-tRNA(Arg) + 20 Asn-tRNA(Asn) + 15 Asp-tRNA(Asp) + 7 Cys-tRNA(Cys) + 14 Gln-tRNA(Gln) + 19 Glu-tRNA(Glu) + 37 Gly-tRNA(Gly) + 9 His-tRNA(His) + 36 Ile-tRNA(Ile) + 65 Leu-tRNA(Leu) + 25 Lys-tRNA(Lys) + 11 Met-tRNA(Met) + 28 Phe-tRNA(Phe) + 15 Pro-tRNA(Pro) + 23 Ser-tRNA(Ser) + 19 Thr-tRNA(Thr) + 13 Trp-tRNA(Trp) + 25 Tyr-tRNA(Tyr) + 24 Val-tRNA(Val) -> 1758 H+ + 1758 phosphate + 879 ADP + 879 GDP + 16 tRNA(Ala) + 18 tRNA(Arg) + 20 tRNA(Asn) + 15 tRNA(Asp) + 7 tRNA(Cys) + 14 tRNA(Gln) + 19 tRNA(Glu) + 37 tRNA(Gly) + 9 tRNA(His) + 36 tRNA(Ile) + 65 tRNA(Leu) + 25 tRNA(Lys) + 11 tRNA(Met) + 28 tRNA(Phe) + 15 tRNA(Pro) + 23 tRNA(Ser) + 19 tRNA(Thr) + 13 tRNA(Trp) + 25 tRNA(Tyr) + 24 tRNA(Val) + YNL280C_peptide | cytoplasm | - | - | -
r_YNL292W_peptide_translation | 1618 H2O + 809 ATP + 809 GTP + 25 Ala-tRNA(Ala) + 15 Arg-tRNA(Arg) + 14 Asn-tRNA(Asn) + 22 Asp-tRNA(Asp) + 2 Cys-tRNA(Cys) + 20 Gln-tRNA(Gln) + 41 Glu-tRNA(Glu) + 23 Gly-tRNA(Gly) + 8 His-tRNA(His) + 19 Ile-tRNA(Ile) + 36 Leu-tRNA(Leu) + 44 Lys-tRNA(Lys) + 8 Met-tRNA(Met) + 12 Phe-tRNA(Phe) + 15 Pro-tRNA(Pro) + 31 Ser-tRNA(Ser) + 24 Thr-tRNA(Thr) + 2 Trp-tRNA(Trp) + 12 Tyr-tRNA(Tyr) + 31 Val-tRNA(Val) -> 1618 H+ + 1618 phosphate + 809 ADP + 809 GDP + 25 tRNA(Ala) + 15 tRNA(Arg) + 14 tRNA(Asn) + 22 tRNA(Asp) + 2 tRNA(Cys) + 20 tRNA(Gln) + 41 tRNA(Glu) + 23 tRNA(Gly) + 8 tRNA(His) + 19 tRNA(Ile) + 36 tRNA(Leu) + 44 tRNA(Lys) + 8 tRNA(Met) + 12 tRNA(Phe) + 15 tRNA(Pro) + 31 tRNA(Ser) + 24 tRNA(Thr) + 2 tRNA(Trp) + 12 tRNA(Tyr) + 31 tRNA(Val) + YNL292W_peptide | cytoplasm | - | - | -
r_YNL315C_peptide_translation | 1278 H2O + 639 ATP + 639 GTP + 15 Ala-tRNA(Ala) + 15 Arg-tRNA(Arg) + 18 Asn-tRNA(Asn) + 14 Asp-tRNA(Asp) + 2 Cys-tRNA(Cys) + 23 Gln-tRNA(Gln) + 24 Glu-tRNA(Glu) + 11 Gly-tRNA(Gly) + 9 His-tRNA(His) + 13 Ile-tRNA(Ile) + 31 Leu-tRNA(Leu) + 29 Lys-tRNA(Lys) + 12 Met-tRNA(Met) + 16 Phe-tRNA(Phe) + 18 Pro-tRNA(Pro) + 22 Ser-tRNA(Ser) + 16 Thr-tRNA(Thr) + 4 Trp-tRNA(Trp) + 7 Tyr-tRNA(Tyr) + 20 Val-tRNA(Val) -> 1278 H+ + 1278 phosphate + 639 ADP + 639 GDP + 15 tRNA(Ala) + 15 tRNA(Arg) + 18 tRNA(Asn) + 14 tRNA(Asp) + 2 tRNA(Cys) + 23 tRNA(Gln) + 24 tRNA(Glu) + 11 tRNA(Gly) + 9 tRNA(His) + 13 tRNA(Ile) + 31 tRNA(Leu) + 29 tRNA(Lys) + 12 tRNA(Met) + 16 tRNA(Phe) + 18 tRNA(Pro) + 22 tRNA(Ser) + 16 tRNA(Thr) + 4 tRNA(Trp) + 7 tRNA(Tyr) + 20 tRNA(Val) + YNL315C_peptide | cytoplasm | - | - | -
r_YNL316C_peptide_translation | 1342 H2O + 671 ATP + 671 GTP + 18 Ala-tRNA(Ala) + 17 Arg-tRNA(Arg) + 21 Asn-tRNA(Asn) + 20 Asp-tRNA(Asp) + 8 Cys-tRNA(Cys) + 16 Gln-tRNA(Gln) + 21 Glu-tRNA(Glu) + 11 Gly-tRNA(Gly) + 11 His-tRNA(His) + 24 Ile-tRNA(Ile) + 33 Leu-tRNA(Leu) + 16 Lys-tRNA(Lys) + 5 Met-tRNA(Met) + 14 Phe-tRNA(Phe) + 16 Pro-tRNA(Pro) + 28 Ser-tRNA(Ser) + 21 Thr-tRNA(Thr) + 4 Trp-tRNA(Trp) + 13 Tyr-tRNA(Tyr) + 18 Val-tRNA(Val) -> 1342 H+ + 1342 phosphate + 671 ADP + 671 GDP + 18 tRNA(Ala) + 17 tRNA(Arg) + 21 tRNA(Asn) + 20 tRNA(Asp) + 8 tRNA(Cys) + 16 tRNA(Gln) + 21 tRNA(Glu) + 11 tRNA(Gly) + 11 tRNA(His) + 24 tRNA(Ile) + 33 tRNA(Leu) + 16 tRNA(Lys) + 5 tRNA(Met) + 14 tRNA(Phe) + 16 tRNA(Pro) + 28 tRNA(Ser) + 21 tRNA(Thr) + 4 tRNA(Trp) + 13 tRNA(Tyr) + 18 tRNA(Val) + YNL316C_peptide | cytoplasm | - | - | -
r_YNL318C_peptide_translation | 2166 H2O + 1083 ATP + 1083 GTP + 22 Ala-tRNA(Ala) + 14 Arg-tRNA(Arg) + 29 Asn-tRNA(Asn) + 17 Asp-tRNA(Asp) + 10 Cys-tRNA(Cys) + 14 Gln-tRNA(Gln) + 23 Glu-tRNA(Glu) + 43 Gly-tRNA(Gly) + 7 His-tRNA(His) + 68 Ile-tRNA(Ile) + 54 Leu-tRNA(Leu) + 27 Lys-tRNA(Lys) + 19 Met-tRNA(Met) + 37 Phe-tRNA(Phe) + 17 Pro-tRNA(Pro) + 36 Ser-tRNA(Ser) + 37 Thr-tRNA(Thr) + 11 Trp-tRNA(Trp) + 24 Tyr-tRNA(Tyr) + 32 Val-tRNA(Val) -> 2166 H+ + 2166 phosphate + 1083 ADP + 1083 GDP + 22 tRNA(Ala) + 14 tRNA(Arg) + 29 tRNA(Asn) + 17 tRNA(Asp) + 10 tRNA(Cys) + 14 tRNA(Gln) + 23 tRNA(Glu) + 43 tRNA(Gly) + 7 tRNA(His) + 68 tRNA(Ile) + 54 tRNA(Leu) + 27 tRNA(Lys) + 19 tRNA(Met) + 37 tRNA(Phe) + 17 tRNA(Pro) + 36 tRNA(Ser) + 37 tRNA(Thr) + 11 tRNA(Trp) + 24 tRNA(Tyr) + 32 tRNA(Val) + YNL318C_peptide | cytoplasm | - | - | -
r_YNL325C_peptide_translation | 3522 H2O + 1761 ATP + 1761 GTP + 35 Ala-tRNA(Ala) + 40 Arg-tRNA(Arg) + 54 Asn-tRNA(Asn) + 69 Asp-tRNA(Asp) + 11 Cys-tRNA(Cys) + 28 Gln-tRNA(Gln) + 53 Glu-tRNA(Glu) + 46 Gly-tRNA(Gly) + 24 His-tRNA(His) + 72 Ile-tRNA(Ile) + 76 Leu-tRNA(Leu) + 56 Lys-tRNA(Lys) + 21 Met-tRNA(Met) + 45 Phe-tRNA(Phe) + 28 Pro-tRNA(Pro) + 59 Ser-tRNA(Ser) + 61 Thr-tRNA(Thr) + 14 Trp-tRNA(Trp) + 45 Tyr-tRNA(Tyr) + 43 Val-tRNA(Val) -> 3522 H+ + 3522 phosphate + 1761 ADP + 1761 GDP + 35 tRNA(Ala) + 40 tRNA(Arg) + 54 tRNA(Asn) + 69 tRNA(Asp) + 11 tRNA(Cys) + 28 tRNA(Gln) + 53 tRNA(Glu) + 46 tRNA(Gly) + 24 tRNA(His) + 72 tRNA(Ile) + 76 tRNA(Leu) + 56 tRNA(Lys) + 21 tRNA(Met) + 45 tRNA(Phe) + 28 tRNA(Pro) + 59 tRNA(Ser) + 61 tRNA(Thr) + 14 tRNA(Trp) + 45 tRNA(Tyr) + 43 tRNA(Val) + YNL325C_peptide | cytoplasm | - | - | -
r_YNL331C_peptide_translation | 1510 H2O + 755 ATP + 755 GTP + 28 Ala-tRNA(Ala) + 17 Arg-tRNA(Arg) + 13 Asn-tRNA(Asn) + 19 Asp-tRNA(Asp) + 2 Cys-tRNA(Cys) + 11 Gln-tRNA(Gln) + 28 Glu-tRNA(Glu) + 32 Gly-tRNA(Gly) + 8 His-tRNA(His) + 27 Ile-tRNA(Ile) + 31 Leu-tRNA(Leu) + 27 Lys-tRNA(Lys) + 12 Met-tRNA(Met) + 14 Phe-tRNA(Phe) + 16 Pro-tRNA(Pro) + 29 Ser-tRNA(Ser) + 18 Thr-tRNA(Thr) + 9 Trp-tRNA(Trp) + 13 Tyr-tRNA(Tyr) + 23 Val-tRNA(Val) -> 1510 H+ + 1510 phosphate + 755 ADP + 755 GDP + 28 tRNA(Ala) + 17 tRNA(Arg) + 13 tRNA(Asn) + 19 tRNA(Asp) + 2 tRNA(Cys) + 11 tRNA(Gln) + 28 tRNA(Glu) + 32 tRNA(Gly) + 8 tRNA(His) + 27 tRNA(Ile) + 31 tRNA(Leu) + 27 tRNA(Lys) + 12 tRNA(Met) + 14 tRNA(Phe) + 16 tRNA(Pro) + 29 tRNA(Ser) + 18 tRNA(Thr) + 9 tRNA(Trp) + 13 tRNA(Tyr) + 23 tRNA(Val) + YNL331C_peptide | cytoplasm | - | - | -
r_YNL333W_peptide_translation | 1198 H2O + 599 ATP + 599 GTP + 34 Ala-tRNA(Ala) + 11 Arg-tRNA(Arg) + 7 Asn-tRNA(Asn) + 15 Asp-tRNA(Asp) + 5 Cys-tRNA(Cys) + 10 Gln-tRNA(Gln) + 26 Glu-tRNA(Glu) + 26 Gly-tRNA(Gly) + 6 His-tRNA(His) + 23 Ile-tRNA(Ile) + 23 Leu-tRNA(Leu) + 22 Lys-tRNA(Lys) + 13 Met-tRNA(Met) + 8 Phe-tRNA(Phe) + 11 Pro-tRNA(Pro) + 16 Ser-tRNA(Ser) + 14 Thr-tRNA(Thr) + 2 Trp-tRNA(Trp) + 3 Tyr-tRNA(Tyr) + 24 Val-tRNA(Val) -> 1198 H+ + 1198 phosphate + 599 ADP + 599 GDP + 34 tRNA(Ala) + 11 tRNA(Arg) + 7 tRNA(Asn) + 15 tRNA(Asp) + 5 tRNA(Cys) + 10 tRNA(Gln) + 26 tRNA(Glu) + 26 tRNA(Gly) + 6 tRNA(His) + 23 tRNA(Ile) + 23 tRNA(Leu) + 22 tRNA(Lys) + 13 tRNA(Met) + 8 tRNA(Phe) + 11 tRNA(Pro) + 16 tRNA(Ser) + 14 tRNA(Thr) + 2 tRNA(Trp) + 3 tRNA(Tyr) + 24 tRNA(Val) + YNL333W_peptide | cytoplasm | - | - | -
r_YNL334C_peptide_translation | 894 H2O + 447 ATP + 447 GTP + 16 Ala-tRNA(Ala) + 9 Arg-tRNA(Arg) + 13 Asn-tRNA(Asn) + 12 Asp-tRNA(Asp) + 5 Cys-tRNA(Cys) + 10 Gln-tRNA(Gln) + 15 Glu-tRNA(Glu) + 11 Gly-tRNA(Gly) + 7 His-tRNA(His) + 16 Ile-tRNA(Ile) + 19 Leu-tRNA(Leu) + 17 Lys-tRNA(Lys) + 5 Met-tRNA(Met) + 13 Phe-tRNA(Phe) + 7 Pro-tRNA(Pro) + 11 Ser-tRNA(Ser) + 10 Thr-tRNA(Thr) + 2 Trp-tRNA(Trp) + 6 Tyr-tRNA(Tyr) + 19 Val-tRNA(Val) -> 894 H+ + 894 phosphate + 447 ADP + 447 GDP + 16 tRNA(Ala) + 9 tRNA(Arg) + 13 tRNA(Asn) + 12 tRNA(Asp) + 5 tRNA(Cys) + 10 tRNA(Gln) + 15 tRNA(Glu) + 11 tRNA(Gly) + 7 tRNA(His) + 16 tRNA(Ile) + 19 tRNA(Leu) + 17 tRNA(Lys) + 5 tRNA(Met) + 13 tRNA(Phe) + 7 tRNA(Pro) + 11 tRNA(Ser) + 10 tRNA(Thr) + 2 tRNA(Trp) + 6 tRNA(Tyr) + 19 tRNA(Val) + YNL334C_peptide | cytoplasm | - | - | -
r_YNL335W_peptide_translation | 906 H2O + 453 ATP + 453 GTP + 18 Ala-tRNA(Ala) + 13 Arg-tRNA(Arg) + 12 Asn-tRNA(Asn) + 14 Asp-tRNA(Asp) + 3 Cys-tRNA(Cys) + 8 Gln-tRNA(Gln) + 11 Glu-tRNA(Glu) + 12 Gly-tRNA(Gly) + 6 His-tRNA(His) + 14 Ile-tRNA(Ile) + 19 Leu-tRNA(Leu) + 7 Lys-tRNA(Lys) + 4 Met-tRNA(Met) + 9 Phe-tRNA(Phe) + 11 Pro-tRNA(Pro) + 13 Ser-tRNA(Ser) + 20 Thr-tRNA(Thr) + 3 Trp-tRNA(Trp) + 9 Tyr-tRNA(Tyr) + 20 Val-tRNA(Val) -> 906 H+ + 906 phosphate + 453 ADP + 453 GDP + 18 tRNA(Ala) + 13 tRNA(Arg) + 12 tRNA(Asn) + 14 tRNA(Asp) + 3 tRNA(Cys) + 8 tRNA(Gln) + 11 tRNA(Glu) + 12 tRNA(Gly) + 6 tRNA(His) + 14 tRNA(Ile) + 19 tRNA(Leu) + 7 tRNA(Lys) + 4 tRNA(Met) + 9 tRNA(Phe) + 11 tRNA(Pro) + 13 tRNA(Ser) + 20 tRNA(Thr) + 3 tRNA(Trp) + 9 tRNA(Tyr) + 20 tRNA(Val) + YNL335W_peptide | cytoplasm | - | - | -
r_YNR001C_peptide_translation | 1922 H2O + 961 ATP + 961 GTP + 41 Ala-tRNA(Ala) + 21 Arg-tRNA(Arg) + 13 Asn-tRNA(Asn) + 19 Asp-tRNA(Asp) + Cys-tRNA(Cys) + 15 Gln-tRNA(Gln) + 39 Glu-tRNA(Glu) + 35 Gly-tRNA(Gly) + 13 His-tRNA(His) + 25 Ile-tRNA(Ile) + 57 Leu-tRNA(Leu) + 39 Lys-tRNA(Lys) + 6 Met-tRNA(Met) + 18 Phe-tRNA(Phe) + 23 Pro-tRNA(Pro) + 36 Ser-tRNA(Ser) + 26 Thr-tRNA(Thr) + 6 Trp-tRNA(Trp) + 20 Tyr-tRNA(Tyr) + 27 Val-tRNA(Val) -> 1922 H+ + 1922 phosphate + 961 ADP + 961 GDP + 41 tRNA(Ala) + 21 tRNA(Arg) + 13 tRNA(Asn) + 19 tRNA(Asp) + tRNA(Cys) + 15 tRNA(Gln) + 39 tRNA(Glu) + 35 tRNA(Gly) + 13 tRNA(His) + 25 tRNA(Ile) + 57 tRNA(Leu) + 39 tRNA(Lys) + 6 tRNA(Met) + 18 tRNA(Phe) + 23 tRNA(Pro) + 36 tRNA(Ser) + 26 tRNA(Thr) + 6 tRNA(Trp) + 20 tRNA(Tyr) + 27 tRNA(Val) + YNR001C_peptide | cytoplasm | - | - | -
r_YNR008W_peptide_translation | 2650 H2O + 1325 ATP + 1325 GTP + 34 Ala-tRNA(Ala) + 37 Arg-tRNA(Arg) + 41 Asn-tRNA(Asn) + 44 Asp-tRNA(Asp) + 5 Cys-tRNA(Cys) + 22 Gln-tRNA(Gln) + 41 Glu-tRNA(Glu) + 54 Gly-tRNA(Gly) + 22 His-tRNA(His) + 37 Ile-tRNA(Ile) + 55 Leu-tRNA(Leu) + 39 Lys-tRNA(Lys) + 23 Met-tRNA(Met) + 31 Phe-tRNA(Phe) + 27 Pro-tRNA(Pro) + 51 Ser-tRNA(Ser) + 23 Thr-tRNA(Thr) + 16 Trp-tRNA(Trp) + 24 Tyr-tRNA(Tyr) + 36 Val-tRNA(Val) -> 2650 H+ + 2650 phosphate + 1325 ADP + 1325 GDP + 34 tRNA(Ala) + 37 tRNA(Arg) + 41 tRNA(Asn) + 44 tRNA(Asp) + 5 tRNA(Cys) + 22 tRNA(Gln) + 41 tRNA(Glu) + 54 tRNA(Gly) + 22 tRNA(His) + 37 tRNA(Ile) + 55 tRNA(Leu) + 39 tRNA(Lys) + 23 tRNA(Met) + 31 tRNA(Phe) + 27 tRNA(Pro) + 51 tRNA(Ser) + 23 tRNA(Thr) + 16 tRNA(Trp) + 24 tRNA(Tyr) + 36 tRNA(Val) + YNR008W_peptide | cytoplasm | - | - | -
r_YNR012W_peptide_translation | 2010 H2O + 1005 ATP + 1005 GTP + 32 Ala-tRNA(Ala) + 24 Arg-tRNA(Arg) + 32 Asn-tRNA(Asn) + 35 Asp-tRNA(Asp) + 8 Cys-tRNA(Cys) + 13 Gln-tRNA(Gln) + 22 Glu-tRNA(Glu) + 25 Gly-tRNA(Gly) + 12 His-tRNA(His) + 51 Ile-tRNA(Ile) + 48 Leu-tRNA(Leu) + 34 Lys-tRNA(Lys) + 13 Met-tRNA(Met) + 20 Phe-tRNA(Phe) + 22 Pro-tRNA(Pro) + 35 Ser-tRNA(Ser) + 22 Thr-tRNA(Thr) + 5 Trp-tRNA(Trp) + 14 Tyr-tRNA(Tyr) + 35 Val-tRNA(Val) -> 2010 H+ + 2010 phosphate + 1005 ADP + 1005 GDP + 32 tRNA(Ala) + 24 tRNA(Arg) + 32 tRNA(Asn) + 35 tRNA(Asp) + 8 tRNA(Cys) + 13 tRNA(Gln) + 22 tRNA(Glu) + 25 tRNA(Gly) + 12 tRNA(His) + 51 tRNA(Ile) + 48 tRNA(Leu) + 34 tRNA(Lys) + 13 tRNA(Met) + 20 tRNA(Phe) + 22 tRNA(Pro) + 35 tRNA(Ser) + 22 tRNA(Thr) + 5 tRNA(Trp) + 14 tRNA(Tyr) + 35 tRNA(Val) + YNR012W_peptide | cytoplasm | - | - | -
r_YNR013C_peptide_translation | 3582 H2O + 1791 ATP + 1791 GTP + 56 Ala-tRNA(Ala) + 25 Arg-tRNA(Arg) + 55 Asn-tRNA(Asn) + 35 Asp-tRNA(Asp) + 10 Cys-tRNA(Cys) + 41 Gln-tRNA(Gln) + 30 Glu-tRNA(Glu) + 37 Gly-tRNA(Gly) + 20 His-tRNA(His) + 76 Ile-tRNA(Ile) + 105 Leu-tRNA(Leu) + 43 Lys-tRNA(Lys) + 31 Met-tRNA(Met) + 47 Phe-tRNA(Phe) + 42 Pro-tRNA(Pro) + 97 Ser-tRNA(Ser) + 57 Thr-tRNA(Thr) + 13 Trp-tRNA(Trp) + 20 Tyr-tRNA(Tyr) + 55 Val-tRNA(Val) -> 3582 H+ + 3582 phosphate + 1791 ADP + 1791 GDP + 56 tRNA(Ala) + 25 tRNA(Arg) + 55 tRNA(Asn) + 35 tRNA(Asp) + 10 tRNA(Cys) + 41 tRNA(Gln) + 30 tRNA(Glu) + 37 tRNA(Gly) + 20 tRNA(His) + 76 tRNA(Ile) + 105 tRNA(Leu) + 43 tRNA(Lys) + 31 tRNA(Met) + 47 tRNA(Phe) + 42 tRNA(Pro) + 97 tRNA(Ser) + 57 tRNA(Thr) + 13 tRNA(Trp) + 20 tRNA(Tyr) + 55 tRNA(Val) + YNR013C_peptide | cytoplasm | - | - | -
r_YNR016C_peptide_translation | 8938 H2O + 4469 ATP + 4469 GTP + 157 Ala-tRNA(Ala) + 122 Arg-tRNA(Arg) + 102 Asn-tRNA(Asn) + 123 Asp-tRNA(Asp) + 12 Cys-tRNA(Cys) + 80 Gln-tRNA(Gln) + 173 Glu-tRNA(Glu) + 149 Gly-tRNA(Gly) + 53 His-tRNA(His) + 161 Ile-tRNA(Ile) + 199 Leu-tRNA(Leu) + 137 Lys-tRNA(Lys) + 51 Met-tRNA(Met) + 92 Phe-tRNA(Phe) + 105 Pro-tRNA(Pro) + 156 Ser-tRNA(Ser) + 113 Thr-tRNA(Thr) + 24 Trp-tRNA(Trp) + 68 Tyr-tRNA(Tyr) + 157 Val-tRNA(Val) -> 8938 H+ + 8938 phosphate + 4469 ADP + 4469 GDP + 157 tRNA(Ala) + 122 tRNA(Arg) + 102 tRNA(Asn) + 123 tRNA(Asp) + 12 tRNA(Cys) + 80 tRNA(Gln) + 173 tRNA(Glu) + 149 tRNA(Gly) + 53 tRNA(His) + 161 tRNA(Ile) + 199 tRNA(Leu) + 137 tRNA(Lys) + 51 tRNA(Met) + 92 tRNA(Phe) + 105 tRNA(Pro) + 156 tRNA(Ser) + 113 tRNA(Thr) + 24 tRNA(Trp) + 68 tRNA(Tyr) + 157 tRNA(Val) + YNR016C_peptide | cytoplasm | - | - | -
r_YNR019W_peptide_translation | 2574 H2O + 1287 ATP + 1287 GTP + 37 Ala-tRNA(Ala) + 22 Arg-tRNA(Arg) + 28 Asn-tRNA(Asn) + 29 Asp-tRNA(Asp) + 8 Cys-tRNA(Cys) + 16 Gln-tRNA(Gln) + 33 Glu-tRNA(Glu) + 31 Gly-tRNA(Gly) + 14 His-tRNA(His) + 45 Ile-tRNA(Ile) + 64 Leu-tRNA(Leu) + 41 Lys-tRNA(Lys) + 26 Met-tRNA(Met) + 50 Phe-tRNA(Phe) + 17 Pro-tRNA(Pro) + 51 Ser-tRNA(Ser) + 45 Thr-tRNA(Thr) + 16 Trp-tRNA(Trp) + 28 Tyr-tRNA(Tyr) + 42 Val-tRNA(Val) -> 2574 H+ + 2574 phosphate + 1287 ADP + 1287 GDP + 37 tRNA(Ala) + 22 tRNA(Arg) + 28 tRNA(Asn) + 29 tRNA(Asp) + 8 tRNA(Cys) + 16 tRNA(Gln) + 33 tRNA(Glu) + 31 tRNA(Gly) + 14 tRNA(His) + 45 tRNA(Ile) + 64 tRNA(Leu) + 41 tRNA(Lys) + 26 tRNA(Met) + 50 tRNA(Phe) + 17 tRNA(Pro) + 51 tRNA(Ser) + 45 tRNA(Thr) + 16 tRNA(Trp) + 28 tRNA(Tyr) + 42 tRNA(Val) + YNR019W_peptide | cytoplasm | - | - | -
r_YNR027W_peptide_translation | 1274 H2O + 637 ATP + 637 GTP + 16 Ala-tRNA(Ala) + 11 Arg-tRNA(Arg) + 11 Asn-tRNA(Asn) + 21 Asp-tRNA(Asp) + 6 Cys-tRNA(Cys) + 16 Gln-tRNA(Gln) + 14 Glu-tRNA(Glu) + 21 Gly-tRNA(Gly) + 6 His-tRNA(His) + 25 Ile-tRNA(Ile) + 38 Leu-tRNA(Leu) + 22 Lys-tRNA(Lys) + 5 Met-tRNA(Met) + 14 Phe-tRNA(Phe) + 9 Pro-tRNA(Pro) + 26 Ser-tRNA(Ser) + 18 Thr-tRNA(Thr) + 3 Trp-tRNA(Trp) + 11 Tyr-tRNA(Tyr) + 25 Val-tRNA(Val) -> 1274 H+ + 1274 phosphate + 637 ADP + 637 GDP + 16 tRNA(Ala) + 11 tRNA(Arg) + 11 tRNA(Asn) + 21 tRNA(Asp) + 6 tRNA(Cys) + 16 tRNA(Gln) + 14 tRNA(Glu) + 21 tRNA(Gly) + 6 tRNA(His) + 25 tRNA(Ile) + 38 tRNA(Leu) + 22 tRNA(Lys) + 5 tRNA(Met) + 14 tRNA(Phe) + 9 tRNA(Pro) + 26 tRNA(Ser) + 18 tRNA(Thr) + 3 tRNA(Trp) + 11 tRNA(Tyr) + 25 tRNA(Val) + YNR027W_peptide | cytoplasm | - | - | -
r_YNR030W_peptide_translation | 2210 H2O + 1105 ATP + 1105 GTP + 31 Ala-tRNA(Ala) + 13 Arg-tRNA(Arg) + 24 Asn-tRNA(Asn) + 21 Asp-tRNA(Asp) + 4 Cys-tRNA(Cys) + 13 Gln-tRNA(Gln) + 24 Glu-tRNA(Glu) + 27 Gly-tRNA(Gly) + 11 His-tRNA(His) + 47 Ile-tRNA(Ile) + 65 Leu-tRNA(Leu) + 30 Lys-tRNA(Lys) + 18 Met-tRNA(Met) + 45 Phe-tRNA(Phe) + 23 Pro-tRNA(Pro) + 38 Ser-tRNA(Ser) + 42 Thr-tRNA(Thr) + 10 Trp-tRNA(Trp) + 23 Tyr-tRNA(Tyr) + 43 Val-tRNA(Val) -> 2210 H+ + 2210 phosphate + 1105 ADP + 1105 GDP + 31 tRNA(Ala) + 13 tRNA(Arg) + 24 tRNA(Asn) + 21 tRNA(Asp) + 4 tRNA(Cys) + 13 tRNA(Gln) + 24 tRNA(Glu) + 27 tRNA(Gly) + 11 tRNA(His) + 47 tRNA(Ile) + 65 tRNA(Leu) + 30 tRNA(Lys) + 18 tRNA(Met) + 45 tRNA(Phe) + 23 tRNA(Pro) + 38 tRNA(Ser) + 42 tRNA(Thr) + 10 tRNA(Trp) + 23 tRNA(Tyr) + 43 tRNA(Val) + YNR030W_peptide | cytoplasm | - | - | -
r_YNR033W_peptide_translation | 3154 H2O + 1577 ATP + 1577 GTP + 32 Ala-tRNA(Ala) + 23 Arg-tRNA(Arg) + 40 Asn-tRNA(Asn) + 48 Asp-tRNA(Asp) + 16 Cys-tRNA(Cys) + 36 Gln-tRNA(Gln) + 49 Glu-tRNA(Glu) + 53 Gly-tRNA(Gly) + 17 His-tRNA(His) + 54 Ile-tRNA(Ile) + 76 Leu-tRNA(Leu) + 56 Lys-tRNA(Lys) + 20 Met-tRNA(Met) + 34 Phe-tRNA(Phe) + 37 Pro-tRNA(Pro) + 60 Ser-tRNA(Ser) + 46 Thr-tRNA(Thr) + 11 Trp-tRNA(Trp) + 28 Tyr-tRNA(Tyr) + 52 Val-tRNA(Val) -> 3154 H+ + 3154 phosphate + 1577 ADP + 1577 GDP + 32 tRNA(Ala) + 23 tRNA(Arg) + 40 tRNA(Asn) + 48 tRNA(Asp) + 16 tRNA(Cys) + 36 tRNA(Gln) + 49 tRNA(Glu) + 53 tRNA(Gly) + 17 tRNA(His) + 54 tRNA(Ile) + 76 tRNA(Leu) + 56 tRNA(Lys) + 20 tRNA(Met) + 34 tRNA(Phe) + 37 tRNA(Pro) + 60 tRNA(Ser) + 46 tRNA(Thr) + 11 tRNA(Trp) + 28 tRNA(Tyr) + 52 tRNA(Val) + YNR033W_peptide | cytoplasm | - | - | -
r_YNR041C_peptide_translation | 1494 H2O + 747 ATP + 747 GTP + 33 Ala-tRNA(Ala) + 21 Arg-tRNA(Arg) + 8 Asn-tRNA(Asn) + 10 Asp-tRNA(Asp) + 6 Cys-tRNA(Cys) + 8 Gln-tRNA(Gln) + 7 Glu-tRNA(Glu) + 35 Gly-tRNA(Gly) + His-tRNA(His) + 22 Ile-tRNA(Ile) + 48 Leu-tRNA(Leu) + 20 Lys-tRNA(Lys) + 16 Met-tRNA(Met) + 19 Phe-tRNA(Phe) + 19 Pro-tRNA(Pro) + 36 Ser-tRNA(Ser) + 17 Thr-tRNA(Thr) + 12 Trp-tRNA(Trp) + 15 Tyr-tRNA(Tyr) + 20 Val-tRNA(Val) -> 1494 H+ + 1494 phosphate + 747 ADP + 747 GDP + 33 tRNA(Ala) + 21 tRNA(Arg) + 8 tRNA(Asn) + 10 tRNA(Asp) + 6 tRNA(Cys) + 8 tRNA(Gln) + 7 tRNA(Glu) + 35 tRNA(Gly) + tRNA(His) + 22 tRNA(Ile) + 48 tRNA(Leu) + 20 tRNA(Lys) + 16 tRNA(Met) + 19 tRNA(Phe) + 19 tRNA(Pro) + 36 tRNA(Ser) + 17 tRNA(Thr) + 12 tRNA(Trp) + 15 tRNA(Tyr) + 20 tRNA(Val) + YNR041C_peptide | cytoplasm | - | - | -
r_YNR043W_peptide_translation | 1590 H2O + 795 ATP + 795 GTP + 37 Ala-tRNA(Ala) + 16 Arg-tRNA(Arg) + 16 Asn-tRNA(Asn) + 22 Asp-tRNA(Asp) + 5 Cys-tRNA(Cys) + 16 Gln-tRNA(Gln) + 27 Glu-tRNA(Glu) + 18 Gly-tRNA(Gly) + 7 His-tRNA(His) + 19 Ile-tRNA(Ile) + 34 Leu-tRNA(Leu) + 25 Lys-tRNA(Lys) + 11 Met-tRNA(Met) + 20 Phe-tRNA(Phe) + 15 Pro-tRNA(Pro) + 38 Ser-tRNA(Ser) + 31 Thr-tRNA(Thr) + 7 Trp-tRNA(Trp) + 10 Tyr-tRNA(Tyr) + 23 Val-tRNA(Val) -> 1590 H+ + 1590 phosphate + 795 ADP + 795 GDP + 37 tRNA(Ala) + 16 tRNA(Arg) + 16 tRNA(Asn) + 22 tRNA(Asp) + 5 tRNA(Cys) + 16 tRNA(Gln) + 27 tRNA(Glu) + 18 tRNA(Gly) + 7 tRNA(His) + 19 tRNA(Ile) + 34 tRNA(Leu) + 25 tRNA(Lys) + 11 tRNA(Met) + 20 tRNA(Phe) + 15 tRNA(Pro) + 38 tRNA(Ser) + 31 tRNA(Thr) + 7 tRNA(Trp) + 10 tRNA(Tyr) + 23 tRNA(Val) + YNR043W_peptide | cytoplasm | - | - | -
r_YNR050C_peptide_translation | 1790 H2O + 895 ATP + 895 GTP + 41 Ala-tRNA(Ala) + 15 Arg-tRNA(Arg) + 15 Asn-tRNA(Asn) + 36 Asp-tRNA(Asp) + 4 Cys-tRNA(Cys) + 6 Gln-tRNA(Gln) + 25 Glu-tRNA(Glu) + 32 Gly-tRNA(Gly) + 5 His-tRNA(His) + 28 Ile-tRNA(Ile) + 44 Leu-tRNA(Leu) + 34 Lys-tRNA(Lys) + 10 Met-tRNA(Met) + 14 Phe-tRNA(Phe) + 22 Pro-tRNA(Pro) + 31 Ser-tRNA(Ser) + 28 Thr-tRNA(Thr) + 6 Trp-tRNA(Trp) + 20 Tyr-tRNA(Tyr) + 31 Val-tRNA(Val) -> 1790 H+ + 1790 phosphate + 895 ADP + 895 GDP + 41 tRNA(Ala) + 15 tRNA(Arg) + 15 tRNA(Asn) + 36 tRNA(Asp) + 4 tRNA(Cys) + 6 tRNA(Gln) + 25 tRNA(Glu) + 32 tRNA(Gly) + 5 tRNA(His) + 28 tRNA(Ile) + 44 tRNA(Leu) + 34 tRNA(Lys) + 10 tRNA(Met) + 14 tRNA(Phe) + 22 tRNA(Pro) + 31 tRNA(Ser) + 28 tRNA(Thr) + 6 tRNA(Trp) + 20 tRNA(Tyr) + 31 tRNA(Val) + YNR050C_peptide | cytoplasm | - | - | -
r_YNR056C_peptide_translation | 2250 H2O + 1125 ATP + 1125 GTP + 29 Ala-tRNA(Ala) + 15 Arg-tRNA(Arg) + 22 Asn-tRNA(Asn) + 15 Asp-tRNA(Asp) + 19 Cys-tRNA(Cys) + 11 Gln-tRNA(Gln) + 20 Glu-tRNA(Glu) + 35 Gly-tRNA(Gly) + 10 His-tRNA(His) + 56 Ile-tRNA(Ile) + 49 Leu-tRNA(Leu) + 20 Lys-tRNA(Lys) + 17 Met-tRNA(Met) + 48 Phe-tRNA(Phe) + 22 Pro-tRNA(Pro) + 63 Ser-tRNA(Ser) + 32 Thr-tRNA(Thr) + 10 Trp-tRNA(Trp) + 20 Tyr-tRNA(Tyr) + 49 Val-tRNA(Val) -> 2250 H+ + 2250 phosphate + 1125 ADP + 1125 GDP + 29 tRNA(Ala) + 15 tRNA(Arg) + 22 tRNA(Asn) + 15 tRNA(Asp) + 19 tRNA(Cys) + 11 tRNA(Gln) + 20 tRNA(Glu) + 35 tRNA(Gly) + 10 tRNA(His) + 56 tRNA(Ile) + 49 tRNA(Leu) + 20 tRNA(Lys) + 17 tRNA(Met) + 48 tRNA(Phe) + 22 tRNA(Pro) + 63 tRNA(Ser) + 32 tRNA(Thr) + 10 tRNA(Trp) + 20 tRNA(Tyr) + 49 tRNA(Val) + YNR056C_peptide | cytoplasm | - | - | -
r_YNR057C_peptide_translation | 954 H2O + 477 ATP + 477 GTP + 13 Ala-tRNA(Ala) + 4 Arg-tRNA(Arg) + 11 Asn-tRNA(Asn) + 11 Asp-tRNA(Asp) + 3 Cys-tRNA(Cys) + 16 Gln-tRNA(Gln) + 17 Glu-tRNA(Glu) + 15 Gly-tRNA(Gly) + 8 His-tRNA(His) + 11 Ile-tRNA(Ile) + 24 Leu-tRNA(Leu) + 12 Lys-tRNA(Lys) + 6 Met-tRNA(Met) + 7 Phe-tRNA(Phe) + 14 Pro-tRNA(Pro) + 13 Ser-tRNA(Ser) + 20 Thr-tRNA(Thr) + 5 Trp-tRNA(Trp) + 4 Tyr-tRNA(Tyr) + 24 Val-tRNA(Val) -> 954 H+ + 954 phosphate + 477 ADP + 477 GDP + 13 tRNA(Ala) + 4 tRNA(Arg) + 11 tRNA(Asn) + 11 tRNA(Asp) + 3 tRNA(Cys) + 16 tRNA(Gln) + 17 tRNA(Glu) + 15 tRNA(Gly) + 8 tRNA(His) + 11 tRNA(Ile) + 24 tRNA(Leu) + 12 tRNA(Lys) + 6 tRNA(Met) + 7 tRNA(Phe) + 14 tRNA(Pro) + 13 tRNA(Ser) + 20 tRNA(Thr) + 5 tRNA(Trp) + 4 tRNA(Tyr) + 24 tRNA(Val) + YNR057C_peptide | cytoplasm | - | - | -
r_YNR058W_peptide_translation | 1926 H2O + 963 ATP + 963 GTP + 25 Ala-tRNA(Ala) + 10 Arg-tRNA(Arg) + 23 Asn-tRNA(Asn) + 25 Asp-tRNA(Asp) + 12 Cys-tRNA(Cys) + 22 Gln-tRNA(Gln) + 28 Glu-tRNA(Glu) + 32 Gly-tRNA(Gly) + 18 His-tRNA(His) + 33 Ile-tRNA(Ile) + 41 Leu-tRNA(Leu) + 33 Lys-tRNA(Lys) + 15 Met-tRNA(Met) + 19 Phe-tRNA(Phe) + 23 Pro-tRNA(Pro) + 35 Ser-tRNA(Ser) + 22 Thr-tRNA(Thr) + 7 Trp-tRNA(Trp) + 17 Tyr-tRNA(Tyr) + 41 Val-tRNA(Val) -> 1926 H+ + 1926 phosphate + 963 ADP + 963 GDP + 25 tRNA(Ala) + 10 tRNA(Arg) + 23 tRNA(Asn) + 25 tRNA(Asp) + 12 tRNA(Cys) + 22 tRNA(Gln) + 28 tRNA(Glu) + 32 tRNA(Gly) + 18 tRNA(His) + 33 tRNA(Ile) + 41 tRNA(Leu) + 33 tRNA(Lys) + 15 tRNA(Met) + 19 tRNA(Phe) + 23 tRNA(Pro) + 35 tRNA(Ser) + 22 tRNA(Thr) + 7 tRNA(Trp) + 17 tRNA(Tyr) + 41 tRNA(Val) + YNR058W_peptide | cytoplasm | - | - | -
r_YNR060W_peptide_translation | 2882 H2O + 1441 ATP + 1441 GTP + 58 Ala-tRNA(Ala) + 33 Arg-tRNA(Arg) + 32 Asn-tRNA(Asn) + 18 Asp-tRNA(Asp) + 12 Cys-tRNA(Cys) + 17 Gln-tRNA(Gln) + 37 Glu-tRNA(Glu) + 44 Gly-tRNA(Gly) + 22 His-tRNA(His) + 50 Ile-tRNA(Ile) + 75 Leu-tRNA(Leu) + 45 Lys-tRNA(Lys) + 17 Met-tRNA(Met) + 44 Phe-tRNA(Phe) + 28 Pro-tRNA(Pro) + 44 Ser-tRNA(Ser) + 42 Thr-tRNA(Thr) + 10 Trp-tRNA(Trp) + 47 Tyr-tRNA(Tyr) + 45 Val-tRNA(Val) -> 2882 H+ + 2882 phosphate + 1441 ADP + 1441 GDP + 58 tRNA(Ala) + 33 tRNA(Arg) + 32 tRNA(Asn) + 18 tRNA(Asp) + 12 tRNA(Cys) + 17 tRNA(Gln) + 37 tRNA(Glu) + 44 tRNA(Gly) + 22 tRNA(His) + 50 tRNA(Ile) + 75 tRNA(Leu) + 45 tRNA(Lys) + 17 tRNA(Met) + 44 tRNA(Phe) + 28 tRNA(Pro) + 44 tRNA(Ser) + 42 tRNA(Thr) + 10 tRNA(Trp) + 47 tRNA(Tyr) + 45 tRNA(Val) + YNR060W_peptide | cytoplasm | - | - | -
r_YNR067C_peptide_translation | 4474 H2O + 2237 ATP + 2237 GTP + 66 Ala-tRNA(Ala) + 16 Arg-tRNA(Arg) + 66 Asn-tRNA(Asn) + 55 Asp-tRNA(Asp) + 2 Cys-tRNA(Cys) + 44 Gln-tRNA(Gln) + 51 Glu-tRNA(Glu) + 60 Gly-tRNA(Gly) + 14 His-tRNA(His) + 68 Ile-tRNA(Ile) + 92 Leu-tRNA(Leu) + 31 Lys-tRNA(Lys) + 23 Met-tRNA(Met) + 40 Phe-tRNA(Phe) + 41 Pro-tRNA(Pro) + 197 Ser-tRNA(Ser) + 109 Thr-tRNA(Thr) + 13 Trp-tRNA(Trp) + 61 Tyr-tRNA(Tyr) + 69 Val-tRNA(Val) -> 4474 H+ + 4474 phosphate + 2237 ADP + 2237 GDP + 66 tRNA(Ala) + 16 tRNA(Arg) + 66 tRNA(Asn) + 55 tRNA(Asp) + 2 tRNA(Cys) + 44 tRNA(Gln) + 51 tRNA(Glu) + 60 tRNA(Gly) + 14 tRNA(His) + 68 tRNA(Ile) + 92 tRNA(Leu) + 31 tRNA(Lys) + 23 tRNA(Met) + 40 tRNA(Phe) + 41 tRNA(Pro) + 197 tRNA(Ser) + 109 tRNA(Thr) + 13 tRNA(Trp) + 61 tRNA(Tyr) + 69 tRNA(Val) + YNR067C_peptide | cytoplasm | - | - | -